One subsystem of Treponema_bryantii_NK4A124_[TrebryNK4A124_FD]-draft (thh32/MiMiC2), a genome-scale metabolic model of Treponema bryantii NK4A124: 14 reactions and 2 genes.

reaction | equation | compartment | EC | gene rule | PMID
cellobiose glucohydrolase | H2O + CELB → 2 beta-D-Glucose | cytosol | 3.2.1.21 | scaffold00005_207680_209635 or scaffold00010_43804_41945 | -
cellobiose glucohydrolase | H2O + CELB → 2 D-Glucose | cytosol | 3.2.1.21 | scaffold00005_207680_209635 or scaffold00010_43804_41945 | -
beta-glucosidase (methyl-alpha-D-glucoside) | H2O + alpha-Methyl-D-glucoside ⇌ D-Glucose + Methanol | cytosol | 3.2.1.21 | scaffold00005_207680_209635 or scaffold00010_43804_41945 | -
beta-glucosidase | H2O + beta-Methylglucoside ⇌ D-Glucose + Methanol | cytosol | 3.2.1.21 | scaffold00005_207680_209635 or scaffold00010_43804_41945 | -
beta-D-Glucosyl-2-coumarinate glucohydrolase | H2O + beta-D-Glucosyl-2-coumarinate → D-Glucose + 2-Coumarinate | cytosol | 3.2.1.21 | scaffold00005_207680_209635 or scaffold00010_43804_41945 | -
D-Glucoside glucohydrolase | H2O + D-Glucoside → D-Glucose + ROH | cytosol | 3.2.1.21 | scaffold00005_207680_209635 or scaffold00010_43804_41945 | -
Cyanoglycoside glucohydrolase | H2O + Cyanoglycoside → D-Glucose + Cyanohydrin | cytosol | 3.2.1.21 | scaffold00005_207680_209635 or scaffold00010_43804_41945 | -
cellobiose glucohydrolase | H2O + beta-Cellobiose → 2 beta-D-Glucose | cytosol | 3.2.1.21 | scaffold00005_207680_209635 or scaffold00010_43804_41945 | -
cellobiose glucohydrolase | H2O + alpha-Cellobiose → 2 ALPHA-D-GLUCOSE | cytosol | 3.2.1.21 | scaffold00005_207680_209635 or scaffold00010_43804_41945 | -
Cyanoglycoside glucohydrolase | H2O + Cyanoglycoside → beta-D-Glucose + Cyanohydrin | cytosol | 3.2.1.21 | scaffold00005_207680_209635 or scaffold00010_43804_41945 | -
Cyanoglycoside glucohydrolase | H2O + Cyanoglycoside → Cyanohydrin + ALPHA-D-GLUCOSE | cytosol | 3.2.1.21 | scaffold00005_207680_209635 or scaffold00010_43804_41945 | -
beta-D-Glucosyl-2-coumarinate glucohydrolase | H2O + beta-D-Glucosyl-2-coumarinate → beta-D-Glucose + 2-Coumarinate | cytosol | 3.2.1.21 | scaffold00005_207680_209635 or scaffold00010_43804_41945 | -
beta-D-Glucosyl-2-coumarinate glucohydrolase | H2O + beta-D-Glucosyl-2-coumarinate → 2-Coumarinate + ALPHA-D-GLUCOSE | cytosol | 3.2.1.21 | scaffold00005_207680_209635 or scaffold00010_43804_41945 | -
1,4-beta-D-Glucan glucohydrolase | H2O + Cellulose → beta-D-Glucose | cytosol | 3.2.1.21 | scaffold00005_207680_209635 or scaffold00010_43804_41945 | -

Subsystem: linustatin bioactivation